AGORA2 Bacteroides vulgatus ERR2221254: Nucleotide salvage pathway
Organism: Bacteroides vulgatus ERR2221254
4 reactions and 3 genes.

- Adenine + 5-Phospho-alpha-D-ribose 1-diphosphate -> AMP + Diphosphate in the cytosol. Adenine Phosphoribosyltransferase (EC 2.4.2.7, 2.4.2.8), encoded by ERR2221254.contigs.RAST.CDS.605. Rhea 16612; KEGG R00190; MetaNetX MNXR95482.
- Guanine + 5-Phospho-alpha-D-ribose 1-diphosphate -> GMP + Diphosphate in the cytosol. Guanine Phosphoribosyltransferase (EC 2.4.2.22, 2.4.2.7, 2.4.2.8), encoded by ERR2221254.contigs.RAST.CDS.3898. Rhea 25427; KEGG R01229; MetaNetX MNXR100409.
- Hypoxanthine + 5-Phospho-alpha-D-ribose 1-diphosphate -> IMP + Diphosphate in the cytosol. Hypoxanthine Phosphoribosyltransferase (Hypoxanthine) (EC 2.4.2.8), encoded by ERR2221254.contigs.RAST.CDS.3898. Rhea 17976; KEGG R01132; MetaNetX MNXR100752.
- 5-Phospho-alpha-D-ribose 1-diphosphate + uracil -> Diphosphate + UMP in the cytosol. uracil phosphoribosyltransferase (EC 2.4.2.9), encoded by unknown gene and ERR2221254.contigs.RAST.CDS.2859. KEGG R00966; MetaNetX MNXR105142.

Genes: ERR2221254.contigs.RAST.CDS.605, ERR2221254.contigs.RAST.CDS.3898, ERR2221254.contigs.RAST.CDS.2859